Pathway: Pentose and glucuronate interconversions - Mannheimia haemolytica USDA-ARS-USMARC-184
KEGG pathway mhat00040
Organism: Mannheimia haemolytica USDA-ARS-USMARC-184 (Prokaryotes > Bacteria > other Gammaproteobacteria > Mannheimia)
Genes are placed on KEGG's reference pathway by orthology. The organism may not use every step.
Class: Metabolism > Carbohydrate metabolism

Reactions:
- D-Xylulose <=> D-Xylulose 5-phosphate. ATP + D-Xylulose <=> ADP + D-Xylulose 5-phosphate (R01639, EC 2.7.1.17). Catalysed by xylulokinase: xylB (B824_280).
- D-Glucose 1-phosphate => UDP-glucose. UTP + D-Glucose 1-phosphate <=> Diphosphate + UDP-glucose (R00289, EC 2.7.7.9). Catalysed by UTP--glucose-1-phosphate uridylyltransferase: galU (B824_11940).
- D-Glucuronate <=> D-Fructuronate (R01482, EC 5.3.1.12). Catalysed by glucuronate isomerase: uxaC (B824_1820).
- D-Mannonate <=> 2-Dehydro-3-deoxy-D-gluconate. D-Mannonate <=> 2-Dehydro-3-deoxy-D-gluconate + H2O (R05606, EC 4.2.1.8). Catalysed by mannonate dehydratase: uxuA (B824_1890).
- D-Galacturonate <=> D-Tagaturonate (R01983, EC 5.3.1.12). Catalysed by glucuronate isomerase: uxaC.
- 3-Dehydro-L-gulonate <=> (4R,5S)-4,5,6-Trihydroxy-2,3-dioxohexanoate. 3-Dehydro-L-gulonate + NAD+ <=> (4R,5S)-4,5,6-Trihydroxy-2,3-dioxohexanoate + NADH + H+ (R02637, EC 1.1.1.130). Catalysed by 3-dehydro-L-gulonate 2-dehydrogenase: yiaK (B824_1140).
- 3-Dehydro-L-gulonate <=> (4R,5S)-4,5,6-Trihydroxy-2,3-dioxohexanoate. 3-Dehydro-L-gulonate + NADP+ <=> (4R,5S)-4,5,6-Trihydroxy-2,3-dioxohexanoate + NADPH + H+ (R02639, EC 1.1.1.130). Catalysed by 3-dehydro-L-gulonate 2-dehydrogenase: yiaK.
- 3-Dehydro-L-gulonate => 3-Dehydro-L-gulonate 6-phosphate. 3-Dehydro-L-gulonate + ATP <=> 3-Dehydro-L-gulonate 6-phosphate + ADP (R07127, EC 2.7.1.53). Catalysed by L-xylulokinase: B824_1240.
- 3-Dehydro-L-gulonate 6-phosphate => L-Xylulose 5-phosphate. 3-Dehydro-L-gulonate 6-phosphate + H+ <=> L-Xylulose 5-phosphate + CO2 (R07125, EC 4.1.1.85). Catalysed by 3-dehydro-L-gulonate-6-phosphate decarboxylase: ulaD (B824_2860).
- L-Xylulose <=> L-Xylulose 5-phosphate. ATP + L-Xylulose <=> ADP + L-Xylulose 5-phosphate (R01901, EC 2.7.1.53). Catalysed by L-xylulokinase: B824_1240.
- D-Xylose <=> D-Xylulose (R01432, EC 5.3.1.5). Catalysed by xylose isomerase: xylA (B824_290).
- D-Ribulose 5-phosphate <=> D-Xylulose 5-phosphate (R01529, EC 5.1.3.1). Catalysed by ribulose-phosphate 3-epimerase: rpe (B824_5070).
- D-Arabinose <=> D-Ribulose (R01577, EC 5.3.1.3). Catalysed by L-fucose/D-arabinose isomerase: fucI (B824_700).
- D-Ribulose => D-Ribulose 1-phosphate. ATP + D-Ribulose <=> ADP + D-Ribulose 1-phosphate (R12695, EC 2.7.1.51). Catalysed by L-fuculokinase: fucK (B824_710).
- D-Ribulose 1-phosphate <=> Glycerone phosphate + Glycolaldehyde (R12696, EC 4.1.2.17). Catalysed by L-fuculose-phosphate aldolase: B824_730.
- L-Ribulose 5-phosphate <=> L-Xylulose 5-phosphate (R03244, EC 5.1.3.22). Catalysed by L-ribulose-5-phosphate 3-epimerase: B824_2920.
- L-Ribulose 5-phosphate <=> D-Xylulose 5-phosphate (R05850, EC 5.1.3.4). Catalysed by L-ribulose-5-phosphate 4-epimerase: araD (B824_2930).
